filtered-Reactions.tbl (DriesClose/Validation-PaRMMoSaHN): TCA cycle III (animals)
Organism: an organism or community that the file does not name
8 reactions and 4 genes.

- L-Malate <=> H2O + Fumarate in the cytosol. (S)-malate hydro-lyase (fumarate-forming) (EC 4.2.1.2), encoded by HFBJIN_12180 or HFBJIN_16740 or HFBJIN_16900. KEGG R01082; MetaNetX MNXR99705.
- Citrate <=> Isocitrate in the cytosol. citrate hydroxymutase (EC 4.2.1.3, 4.2.1.4), encoded by HFBJIN_00395. KEGG R01324; MetaNetX MNXR95384.
- Isocitrate <=> H2O + cis-Aconitate in the cytosol. isocitrate hydro-lyase (cis-aconitate-forming) (EC 4.2.1.3, 4.2.1.4), encoded by HFBJIN_00395. KEGG R01900; MetaNetX MNXR95387.
- Citrate <=> H2O + cis-Aconitate in the cytosol. citrate hydro-lyase (cis-aconitate-forming) (EC 4.2.1.3, 4.2.1.4), encoded by HFBJIN_00395. KEGG R01325; MetaNetX MNXR95386.
- D-threo-Isocitric acid <=> H2O + cis-Aconitate in the cytosol. isocitrate hydro-lyase (cis-aconitate-forming) (EC 4.2.1.3, 4.2.1.4), encoded by HFBJIN_00395.
- D-erythro-Isocitric acid <=> H2O + cis-Aconitate in the cytosol. isocitrate hydro-lyase (cis-aconitate-forming) (EC 4.2.1.3, 4.2.1.4), encoded by HFBJIN_00395.
- Citrate <=> D-threo-Isocitric acid in the cytosol. citrate hydroxymutase (EC 4.2.1.3, 4.2.1.4), encoded by HFBJIN_00395.
- Citrate <=> D-erythro-Isocitric acid in the cytosol. citrate hydroxymutase (EC 4.2.1.3, 4.2.1.4), encoded by HFBJIN_00395.

Genes: HFBJIN_12180, HFBJIN_16740, HFBJIN_16900, HFBJIN_00395